A KEGG organism pathway
Organism: Chryseobacterium sp. IHB B 17019 (Prokaryotes > Bacteria > Bacteroidota > Chryseobacterium)
Derived from the reference map by orthology, which does not show that the pathway is active here.

[Genes]
  ATE47_06285: peptidylprolyl isomerase [K03767; EC 5.2.1.8]

This pathway is Viral life cycle - HIV-1 - Chryseobacterium sp. IHB B 17019.
KEGG pathway cih03250
Class: Genetic Information Processing > Information processing in viruses
